Vitamin B6 metabolism in an organism or community that the file does not name
Subsystem of fmt.metaG.01044A.bin.149.KEGGprot.extended (emmamglass/reconstructor), a genome-scale metabolic model of an organism or community that the file does not name. It holds 6 reactions and 5 genes.
The model file names no subsystems; reactions are grouped by the subsystem or pathway that their identifiers have in BiGG, VMH, KEGG or MetaCyc, so a group may be only a fragment of its pathway.
The model names genes by KEGG entries, such as rgn:RGna_01425. These are probably homologs, not this organism's own genes.

reaction | equation | compartment | EC | gene rule | PMID
O-Phospho-4-hydroxy-L-threonine:2-oxoglutarate aminotransferase | 4-(Phosphonooxy)-threonine + 2-Oxoglutarate <=> 2-Oxo-3-hydroxy-4-phosphobutanoate + L-Glutamate | cytosol | 2.6.1.52 | rgn:RGna_01425 or rob:CK5_23590 | -
2.7.1.35 (Plastidal) | Pyridoxol + ATP <=> Pyridoxine phosphate + ADP + H+ | cytosol | 2.7.1.-, 2.7.1.35 | rum:CK1_06630 or blab:EYS05_14765 | -
2.7.1.35 (Plastidal) | PM + ATP <=> Pyridoxamine phosphate + ADP + H+ | cytosol | 2.7.1.35 | rum:CK1_06630 or blab:EYS05_14765 | -
O-Phospho-4-hydroxy-L-threonine phospho-lyase (adding water) | H2O + 4-(Phosphonooxy)-threonine => 4-Hydroxy-L-threonine + Phosphate | cytosol | 4.2.3.1 | rob:CK5_28950 | -
Pyridoxine:NADP+ 4-oxidoreductase | Pyridoxol + NADP <=> NADPH + H+ + Pyridoxal | cytosol | 1.1.1.65 | - | -
Rxnbwi-11.D | Pyridoxal + ATP <=> Pyridoxal phosphate + ADP + H+ | cytosol | 2.7.1.35 | rum:CK1_06630 or blab:EYS05_14765 | -